bacterial bioluminescence in an organism or community that the file does not name
Subsystem of output_pathwaytools_LF82 (PaulineGHG/aucomana), a genome-scale metabolic model of an organism or community that the file does not name. It holds 3 reactions and 3 genes.

- FMN + NAD(P)H + 2 H+ → FMNH2 + NAD(P)+ in the cytosol. FMN reductase, encoded by (LF82_2192) or (LF82_2054) or (LF82_0736).
- FMN + NADPH + 2 H+ → FMNH2 + NADP+ in the cytosol. FMN reductase, encoded by (LF82_2192) or (LF82_2054).
- FMN + NADH + 2 H+ → FMNH2 + NAD+ in the cytosol. FMN reductase, encoded by (LF82_2192) or (LF82_2054).

Genes: LF82_2192, LF82_2054, LF82_0736